Organism: Rattus norvegicus
Category: Metabolic

Summary:
A triglyceride (TG, triacylglycerol, TAG, or triacylglyceride) is an ester derived from glycerol and three fatty acids. Triglycerides are the main constituents of body fat in humans and other animals, as well as vegetable fat. They are also present in the blood to enable the bidirectional transference of adipose fat and blood glucose from the liver, and are a major component of human skin oils (Wikipedia). De novo biosynthesis of triglycerides is also known as the phosphatidic acid pathway, and it is mainly associated with the liver and adipose tissue. All membrane-localized enzymes are coloured dark green in the image. First, dihydroxyacetone phosphate (or glycerone phosphate) from glycolysis is used by the cytosolic enzyme glycerol-3-phosphate dehydrogenase [NAD(+)] to synthesize sn-glycerol 3-phosphate. Second, the mitochondrial outer membrane enzyme glycerol-3-phosphate acyltransferase esterifies an acyl-group to the sn-1 position of sn-glycerol 3-phosphate to form 1-acyl-sn-glycerol 3-phosphate (lysophosphatidic acid or LPA). The next three steps are localized to the endoplasmic reticulum membrane. The enzyme 1-acyl-sn-glycerol-3-phosphate acyltransferase converts LPA into phosphatidic acid (1,2-diacyl-sn-glycerol 3-phosphate) by esterifying an acyl-group to the sn-2 position of the glycerol backbone. Next, magnesium-dependent phosphatidate phosphatase catalyzes the conversion of phosphatidic acid into diacylglycerol. Last, the enzyme diacylglycerol O-acyltransferase synthesizes triacylglycerol from diacylglycerol and a fatty acyl-CoA.

Reactions and transport:
1. NADH + Dihydroxyacetone phosphate + Hydrogen Ion => NAD + Glycerol 3-phosphate; catalysed by Glycerol-3-phosphate dehydrogenase [NAD(+)], cytoplasmic (Gpd1l)
2. Palmitoleyl-CoA + Glycerol 3-phosphate => Coenzyme A + LPA(16:1(9Z)/0:0); catalysed by Glycerol-3-phosphate acyltransferase 2, mitochondrial (Gpat2)
3. Transport: LPA(16:1(9Z)/0:0) [Mitochondrial Outer Membrane] => LPA(16:1(9Z)/0:0) [Endoplasmic Reticulum Membrane]
4. LPA(16:1(9Z)/0:0) + cis-Vaccenoyl-CoA => Coenzyme A + PA(16:1(9Z)/18:1(11Z)); catalysed by 1-acylglycerol-3-phosphate O-acyltransferase 1
5. PA(16:1(9Z)/18:1(11Z)) + Water => DG(16:1(9Z)/18:1(11Z)/0:0) + Phosphate; catalysed by Lipin 2
6. Gondoyl-CoA + DG(16:1(9Z)/18:1(11Z)/0:0) => Coenzyme A + TG(16:1(9Z)/18:1(11Z)/20:1(11Z)); catalysed by Diacylglycerol O-acyltransferase (Dgat1)

Linked pathways:
Glycolysis via Dihydroxyacetone phosphate

Proteins:
Glycerol-3-phosphate dehydrogenase [NAD(+)] (Gpd1l, D3ZAP9); Glycerol-3-phosphate acyltransferase 2, mitochondrial (Gpat2, D3ZI76); 1-acylglycerol-3-phosphate O-acyltransferase 1; Lipin 2; Diacylglycerol O-acyltransferase 1 (Dgat1, Q9ERM3)

Metabolites:
Coenzyme A; DG(16:1(9Z)/18:1(11Z)/0:0); Dihydroxyacetone phosphate; Glycerol 3-phosphate; Gondoyl-CoA; Hydrogen Ion; LPA(16:1(9Z)/0:0); NAD; NADH; PA(16:1(9Z)/18:1(11Z)); Palmitoleyl-CoA; Phosphate; TG(16:1(9Z)/18:1(11Z)/20:1(11Z)); Water; cis-Vaccenoyl-CoA

Pathway: De Novo Triacylglycerol Biosynthesis TG(16:1(9Z)/18:1(11Z)/20:1(11Z)) (SMP0089541, PW090561)